Cucumis_sativus_SEED_model (dengxiao01/model_contorl): heterolactic fermentation
Organism: Cucumis sativus
3 reactions and 2 genes.
The model file names no subsystems; reactions are grouped by the subsystem or pathway that their identifiers have in BiGG, VMH, KEGG or MetaCyc, so a group may be only a fragment of its pathway.

1. rxn11040, EC 1.1.1.343, 1.1.1.44
   NAD + 6-Phospho-D-gluconate -> NADH + CO2 + D-Ribulose5-phosphate  (cytosol_0)
   Genes: Cucsa.107160.1 or Cucsa.238400.1

2. rxn11040, EC 1.1.1.343, 1.1.1.44
   NAD + 6-Phospho-D-gluconate -> NADH + CO2 + D-Ribulose5-phosphate  (stroma_0)
   Genes: Cucsa.107160.1 or Cucsa.238400.1

3. rxn11040, EC 1.1.1.343, 1.1.1.44
   NAD + 6-Phospho-D-gluconate -> NADH + CO2 + D-Ribulose5-phosphate  (mitochondria_0)
   Genes: Cucsa.107160.1 or Cucsa.238400.1